SRR9219842.asm1 (Gibbons-Lab/2021_microbiome_course_data): Stickland Reaction
Organism: an organism or community that the file does not name
4 reactions and 4 genes.
The model file names no subsystems; reactions are grouped by the subsystem or pathway that their identifiers have in BiGG, VMH, KEGG or MetaCyc, so a group may be only a fragment of its pathway.

1. Branched-chain-amino-acid transaminase (ILETA2)
   (S)-3-Methyl-2-oxopentanoate + L-Glutamate <-> 2-Oxoglutarate + L-Isoleucine  (cytosol)
   Genes: k141_438_3 or k141_652_7

2. D-alanine transaminase (ALATA_D), EC 2.6.1.21
   2-Oxoglutarate + D-Alanine <-> D-Glutamate + Pyruvate  (cytosol)
   Genes: k141_652_7 or k141_703_98

3. OIVD2E
   (S)-3-Methyl-2-oxopentanoate + CoA + 4 H+ + NAD+ -> CO2 + 2-methylbutanoyl-CoA + NADH  (cytosol)

4. VOR2bE
   3-Methyl-2-oxobutanoate + CoA + Oxidized ferredoxin -> CO2 + Reduced ferredoxin + H+ + Isobutyryl-CoA  (cytosol)
   Genes: k141_1346_1

Genes: k141_652_7, k141_703_98, k141_438_3, k141_1346_1